A KEGG organism pathway
Organism: Bacteroides caccae (Prokaryotes > Bacteria > Bacteroidota > Bacteroides)
The steps and any description are KEGG's general ones. This genome's genes are matched to them by orthology.

Reactions
  Sulfate => Adenylyl sulfate. ATP + Sulfate <=> Diphosphate + Adenylyl sulfate (R00529, EC 2.7.7.4). Catalysed by sulfate adenylyltransferase subunit 1: CGC64_10425; sulfate adenylyltransferase subunit 2: CGC64_10420.
  Adenylyl sulfate => 3'-Phosphoadenylyl sulfate. ATP + Adenylyl sulfate <=> ADP + 3'-Phosphoadenylyl sulfate (R00509, EC 2.7.1.25). Catalysed by adenylylsulfate kinase: cysC (CGC64_10415).
  Hydrogen sulfide => L-Cysteine. O-Acetyl-L-serine + Hydrogen sulfide <=> L-Cysteine + Acetate (R00897, EC 2.5.1.47). Catalysed by cysteine synthase: cysK (CGC64_03230), cysK (CGC64_17175).

Name of this pathway: Sulfur cycle - Bacteroides caccae
KEGG pathway bcac01320
Class: Pathway map

Sulfur is one of the six most common chemical elements CHNOPS that constitute living organisms. This map shows a biogeochemical cycle of sulfur compounds and how different microorganisms are responsible for chemical transformations under different environments including atmospheric, hydrospheric and lithospheric environments. Details of chemical reactions and responsible enzymes are shown in map00920 for Sulfur metabolism. Here chemical transformations are represented by KEGG modules, including sulfur reduction from elemental sulfur to hydrogen sulfide by sulfur-reducing bacteria and archaea, sulfide oxidation from hydrogen sulfide to elemental sulfur by sulfur-oxidizing phototrophs, sulfur oxidataion from thiosulfate to sulfate by sulfur-oxidizing chemotrophs, dissimilatory sulfate reduction by sulfate-reducing bacteria and archaea, and assimilatory sulfate reduction by both prokaryotes and eukaryotes excluding animals.

Modules complete in this genome
  Cysteine biosynthesis, serine => cysteine (M00021)
